Alanine, aspartate and glutamate metabolism in an organism or community that the file does not name
Subsystem of Model Exported from COBRA Toolbox (emilpaulitz/PCM), a genome-scale metabolic model of an organism or community that the file does not name. It holds 40 reactions and 16 genes.

- adenylo-succinate -> Adenosine 5-monophosphate + Fumarate in the chloroplast. N6-(1,2-dicarboxyethyl)AMP AMP-lyase (fumarate-forming) (EC 4.3.2.2), encoded by ATN13_1G41600.
- L-Arginine + 2 H+, proton + Fumarate -> N-(L-Arginino)succinate in the chloroplast. 2-(Nomega-L-arginino)succinate arginine-lyase (fumarate-forming) (reversible) (EC 4.3.2.1), encoded by ATN13_5G19190.
- N-(L-Arginino)succinate -> L-Arginine + 2 H+, proton + Fumarate in the chloroplast. 2-(Nomega-L-arginino)succinate arginine-lyase (fumarate-forming) (EC 4.3.2.1), encoded by ATN13_5G19190.
- NADH + alpha-Ketoglutarate, 2-Oxoglutarate + Glutamine + H+, proton -> 2 Glutamate + NAD+ in the chloroplast. L-glutamate:NAD+ oxidoreductase (transaminating) (EC 1.4.1.14), encoded by ATN13_5G52560.
- H2O, water + Glutamate + NAD+ -> NADH + alpha-Ketoglutarate, 2-Oxoglutarate + H+, proton + Ammonia in the chloroplast. L-glutamate:NAD+ oxidoreductase (deaminating), encoded by ATN13_5G52560. Imported from aragem model, gpr from Uniprot
- NADPH + alpha-Ketoglutarate, 2-Oxoglutarate + Glutamine + H+, proton -> NADP+ + 2 Glutamate in the chloroplast. L-glutamate:NADP+ oxidoreductase (transaminating) (EC 1.4.1.13), encoded by ATN13_5G52560.
- Glutamate + H+, proton -> 4-Aminobutanoate + CO2, carbon dioxide in the chloroplast. L-glutamate 1-carboxy-lyase (4-aminobutanoate-forming), no gene assigned. Evidence and GPR from Uniprot or BRENDA
- alpha-Ketoglutarate, 2-Oxoglutarate + H+, proton + 4-Aminobutanoate -> Glutamate + Succinate semialdehyde in the chloroplast. 4-aminobutanoate:2-oxoglutarate aminotransferase, no gene assigned. Evidence and GPR from Uniprot or BRENDA
- Glutamate + Oxaloacetate -> alpha-Ketoglutarate, 2-Oxoglutarate + Aspartate in the chloroplast. L-Aspartate:2-oxoglutarate aminotransferase (reversible) (EC 2.6.1.1), encoded by ATN13_2G22030.
- NADH + alpha-Ketoglutarate, 2-Oxoglutarate + H+, proton + Ammonia -> H2O, water + Glutamate + NAD+ in the chloroplast. L-glutamate:NAD+ oxidoreductase (deaminating) (reversible), encoded by ATN13_5G52560. Imported from aragem model, gpr from Uniprot
- H2O, water + 2 Adenosine 5-triphosphate + CO2, carbon dioxide + Ammonia -> 2 Adenosine 5-diphosphate + Orthophosphate + 3 H+, proton + Carbamoyl phosphate in the chloroplast. carbon-dioxide:ammonia ligase (ADP-forming,carbamate-phosphorylating), encoded by ATN13_1G36750. Imported from aragem model, gpr from Uniprot
- Aspartate + H+, proton -> D-Aspartate in the chloroplast. aspartate racemase, no gene assigned. Evidence and GPR from Uniprot or BRENDA
- Glutamate + H+, proton + D-Glucosamine 6-phosphate -> Glutamine + D-Fructose 6-phosphate in the chloroplast. L-glutamine:D-fructose-6-phosphate isomerase (deaminating); (reversible), no gene assigned. Evidence and GPR from Uniprot or BRENDA
- H2O, water + Glutamine -> Glutamate + Ammonia in the chloroplast. L-glutamine amidohydrolase (EC 1.4.7.1, 2.6.1.85, 6.3.4.2, 6.3.5.5), encoded by ATN13_2G28130.
- Glutamate + Oxaloacetate -> alpha-Ketoglutarate, 2-Oxoglutarate + Aspartate in the chloroplast. L-Aspartate:2-oxoglutarate aminotransferase (reversible) (EC 2.6.1.1), encoded by ATN13_4G39090.
- alpha-Ketoglutarate, 2-Oxoglutarate + Aspartate -> Glutamate + Oxaloacetate in the chloroplast. L-Aspartate:2-oxoglutarate aminotransferase (EC 2.6.1.1), encoded by ATN13_2G22030.
- Diphosphate, Pyrophosphate + Glutamate + 5-phospho-beta-D-ribosylaminium -> H2O, water + Glutamine + 5-Phosphoribosyl 1-pyrophosphate in the chloroplast. 5-phosphoribosylamine:diphosphate phospho-alpha-D-ribosyltransferase (glutamate-amidating) (EC 2.4.2.14), encoded by ATN13_2G16730.
- H2O, water + Glutamine -> Glutamate + Ammonia in the chloroplast. L-glutamine amidohydrolase (EC 1.4.7.1, 2.6.1.85, 6.3.4.2, 6.3.5.5), encoded by ATN13_2G40270.
- Diphosphate, Pyrophosphate + Glutamate + 5-phospho-beta-D-ribosylaminium -> H2O, water + Glutamine + 5-Phosphoribosyl 1-pyrophosphate in the chloroplast. 5-phosphoribosylamine:diphosphate phospho-alpha-D-ribosyltransferase (glutamate-amidating) (EC 2.4.2.14), encoded by ATN13_4G42020.
- H2O, water + Glutamine -> Glutamate + Ammonia in the chloroplast. L-glutamine amidohydrolase (EC 1.4.7.1, 2.6.1.85, 6.3.4.2, 6.3.5.5), encoded by ATN13_5G13020.
- Diphosphate, Pyrophosphate + Glutamate + 5-phospho-beta-D-ribosylaminium -> H2O, water + Glutamine + 5-Phosphoribosyl 1-pyrophosphate in the chloroplast. 5-phosphoribosylamine:diphosphate phospho-alpha-D-ribosyltransferase (glutamate-amidating) (EC 2.4.2.14), encoded by ATN13_4G45990.
- H2O, water + Glutamine -> Glutamate + Ammonia in the chloroplast. L-glutamine amidohydrolase (EC 1.4.7.1, 2.6.1.85, 6.3.4.2, 6.3.5.5), encoded by ATN13_5G52560.
- Glutamate + Succinate semialdehyde -> alpha-Ketoglutarate, 2-Oxoglutarate + H+, proton + 4-Aminobutanoate in the chloroplast. 4-aminobutanoate:2-oxoglutarate aminotransferase (reversible), no gene assigned. Evidence and GPR from Uniprot or BRENDA
- alpha-Ketoglutarate, 2-Oxoglutarate + Aspartate -> Glutamate + Oxaloacetate in the chloroplast. L-Aspartate:2-oxoglutarate aminotransferase (EC 2.6.1.1), encoded by ATN13_4G39090.
- Oxaloacetate + L-Alanine -> Pyruvate + Aspartate in the chloroplast. Asp aminotransferase (EC 2.6.1.12), encoded by ATN13_2G22030.
- Pyruvate + Aspartate -> Oxaloacetate + L-Alanine in the chloroplast. Asp aminotransferase (reversible) (EC 2.6.1.12), encoded by ATN13_2G22030.
- Oxaloacetate + L-Alanine -> Pyruvate + Aspartate in the chloroplast. Asp aminotransferase (EC 2.6.1.12), encoded by ATN13_4G39090.
- Pyruvate + Aspartate -> Oxaloacetate + L-Alanine in the chloroplast. Asp aminotransferase (reversible) (EC 2.6.1.12), encoded by ATN13_4G39090.
- H2O, water + O2, oxygen + Aspartate -> Hydrogen peroxide + Oxaloacetate + Ammonia in the chloroplast. L-Aspartic acid:oxygen oxidoreductase (deaminating) (EC 1.4.3.16), encoded by ATN13_5G22570.
- H2O, water + Adenosine 5-triphosphate + Aspartate + Glutamine -> Adenosine 5-monophosphate + Diphosphate, Pyrophosphate + Glutamate + H+, proton + L-Asparagine in the chloroplast. L-aspartate:L-glutamine amido-ligase (AMP-forming) (EC 6.3.5.4), no gene assigned.
- H2O, water + L-Asparagine -> Aspartate + Ammonia in the chloroplast. L-asparagine amidohydrolase, no gene assigned. Evidence and GPR from Uniprot or BRENDA
- Adenosine 5-triphosphate + Aspartate + L-Citrulline -> Adenosine 5-monophosphate + Diphosphate, Pyrophosphate + N-(L-Arginino)succinate in the chloroplast. L-Citrulline:L-aspartate ligase (AMP-forming) (EC 6.3.4.5), encoded by ATN13_4G31850.
- H2O, water + 2-Oxoglutaramate -> alpha-Ketoglutarate, 2-Oxoglutarate + H+, proton + Ammonia in the chloroplast. 2-oxoglutaramate amidohydrolase, encoded by ATN13_5G20230. Imported from aragem model, gpr from Uniprot
- H2O, water + 2-Oxosuccinamate -> Oxaloacetate + H+, proton + Ammonia in the chloroplast. 2-oxosuccinamate amidohydrolase, encoded by ATN13_5G20230. Imported from aragem model, gpr from Uniprot
- H2O, water + Succinate semialdehyde + NAD+ -> NADH + Succinate + H+, proton in the chloroplast. succinate-semialdehyde:NAD+ oxidoreductase, no gene assigned. Evidence and GPR from Uniprot or BRENDA
- H2O, water + Glutamine + 5-Phosphoribosyl 1-pyrophosphate -> Diphosphate, Pyrophosphate + Glutamate + 5-phospho-beta-D-ribosylaminium in the chloroplast. 5-phosphoribosylamine:diphosphate phospho-alpha-D-ribosyltransferase (glutamate-amidating) (reversible) (EC 2.4.2.14), encoded by ATN13_2G16730.
- H2O, water + Glutamine + 5-Phosphoribosyl 1-pyrophosphate -> Diphosphate, Pyrophosphate + Glutamate + 5-phospho-beta-D-ribosylaminium in the chloroplast. 5-phosphoribosylamine:diphosphate phospho-alpha-D-ribosyltransferase (glutamate-amidating) (reversible) (EC 2.4.2.14), encoded by ATN13_4G42020.
- H2O, water + Glutamine + 5-Phosphoribosyl 1-pyrophosphate -> Diphosphate, Pyrophosphate + Glutamate + 5-phospho-beta-D-ribosylaminium in the chloroplast. 5-phosphoribosylamine:diphosphate phospho-alpha-D-ribosyltransferase (glutamate-amidating) (reversible) (EC 2.4.2.14), encoded by ATN13_4G45990.
- Glutamine + D-Fructose 6-phosphate -> Glutamate + H+, proton + D-Glucosamine 6-phosphate in the chloroplast. L-glutamine:D-fructose-6-phosphate isomerase (deaminating);, no gene assigned. Evidence and GPR from Uniprot or BRENDA
- adenylo-succinate -> Adenosine 5-monophosphate + Fumarate in the chloroplast. N6-(1,2-dicarboxyethyl)AMP AMP-lyase (fumarate-forming) (EC 4.3.2.2), encoded by ATN13_4G25710.

Genes: ATN13_5G52560, ATN13_1G36750, ATN13_2G28130, ATN13_2G40270, ATN13_5G13020, ATN13_5G20230, ATN13_2G22030, ATN13_4G39090, ATN13_5G22570, ATN13_2G16730, ATN13_4G42020, ATN13_4G45990, ATN13_1G41600, ATN13_4G25710, ATN13_5G19190, ATN13_4G31850